Pathway: Metabolic pathways - Shewanella baltica OS185 (part 4 of 8)
KEGG pathway sbm01100
Organism: Shewanella baltica OS185 (Prokaryotes > Bacteria > other Gammaproteobacteria > Shewanella)
Derived from the reference map by orthology, which does not show that the pathway is active here.

[dTDP-L-Rha biosynthesis, Glc-1P => dTDP-L-Rha (module M00793, complete in this genome)]
1. D-Glucose 1-phosphate <=> dTDP-glucose. dTTP + D-Glucose 1-phosphate <=> Diphosphate + dTDP-glucose (R02328, EC 2.7.7.24). Catalysed by glucose-1-phosphate thymidylyltransferase: Shew185_2899.
2. dTDP-glucose <=> dTDP-4-oxo-6-deoxy-D-glucose. dTDP-glucose <=> dTDP-4-oxo-6-deoxy-D-glucose + H2O (R06513, EC 4.2.1.46). Catalysed by dTDP-glucose 4,6-dehydratase: Shew185_2900.
3. dTDP-4-oxo-6-deoxy-D-glucose <=> dTDP-4-dehydro-beta-L-rhamnose (R06514, EC 5.1.3.13). Catalysed by dTDP-4-dehydrorhamnose 3,5-epimerase: Shew185_2882, Shew185_2898.
4. dTDP-4-dehydro-beta-L-rhamnose <=> dTDP-L-rhamnose. dTDP-L-rhamnose + NADP+ <=> dTDP-4-dehydro-beta-L-rhamnose + NADPH + H+ (R02777, EC 1.1.1.133). Catalysed by dTDP-4-dehydrorhamnose reductase: Shew185_1468.

[Glycogen biosynthesis, glucose-1P => glycogen/starch (module M00854, complete in this genome)]
1. D-Glucose 1-phosphate <=> UDP-glucose. UTP + D-Glucose 1-phosphate <=> Diphosphate + UDP-glucose (R00289, EC 2.7.7.9). Catalysed by UTP--glucose-1-phosphate uridylyltransferase: Shew185_1478.
2. UDP-glucose <=> Amylose. Reaction R00292. No gene is listed for this step.
3. From the substrate of step 1: D-Glucose 1-phosphate <=> ADP-glucose. ATP + D-Glucose 1-phosphate <=> Diphosphate + ADP-glucose (R00948, EC 2.7.7.27). Catalysed by glucose-1-phosphate adenylyltransferase: Shew185_1324.
4. ADP-glucose <=> Amylose. ADP-glucose + Amylose <=> ADP + Amylose (R02421, EC 2.4.1.21). Catalysed by starch synthase: Shew185_1325.
5. Amylose <=> Starch (R02110, EC 2.4.1.18). Catalysed by 1,4-alpha-glucan branching enzyme: Shew185_1321.

[UDP-MurNAc biosynthesis, anhMurNAc => UDP-MurNAc (module M00996, complete in this genome)]
1. 1,6-Anhydro-N-acetyl-beta-muramate <=> N-Acetylmuramic acid 6-phosphate. ATP + 1,6-Anhydro-N-acetyl-beta-muramate + H2O <=> ADP + N-Acetylmuramic acid 6-phosphate (R12755, EC 2.7.1.170). Catalysed by anhydro-N-acetylmuramic acid kinase: Shew185_1212.
2. N-Acetylmuramic acid 6-phosphate <=> N-Acetylmuramate. N-Acetylmuramic acid 6-phosphate + H2O <=> N-Acetylmuramate + Orthophosphate (R11785, EC 3.1.3.105). Catalysed by N-acetyl-D-muramate 6-phosphate phosphatase: Shew185_2289.
3. N-Acetylmuramate <=> N-Acetylmuramic acid alpha-1-phosphate. N-Acetylmuramate + ATP <=> N-Acetylmuramic acid alpha-1-phosphate + ADP (R11024, EC 2.7.1.221). Catalysed by N-acetylmuramate 1-kinase: Shew185_1050.
4. N-Acetylmuramic acid alpha-1-phosphate <=> UDP-N-acetylmuramate. N-Acetylmuramic acid alpha-1-phosphate + UTP <=> UDP-N-acetylmuramate + Diphosphate (R11025, EC 2.7.7.99). Catalysed by N-acetyl-alpha-D-muramate 1-phosphate uridylyltransferase: Shew185_1051.

[Serine biosynthesis, glycerate-3P => serine (module M00020, complete in this genome)]
1. 3-Phospho-D-glycerate <=> 3-Phosphonooxypyruvate. 3-Phospho-D-glycerate + NAD+ <=> 3-Phosphonooxypyruvate + NADH + H+ (R01513, EC 1.1.1.95). Catalysed by D-3-phosphoglycerate dehydrogenase / 2-oxoglutarate reductase: Shew185_0838.
2. 3-Phosphonooxypyruvate <=> O-Phospho-L-serine. O-Phospho-L-serine + 2-Oxoglutarate <=> 3-Phosphonooxypyruvate + L-Glutamate (R04173, EC 2.6.1.52). Catalysed by phosphoserine aminotransferase: Shew185_2286.
3. O-Phospho-L-serine <=> L-Serine. O-Phospho-L-serine + H2O <=> L-Serine + Orthophosphate (R00582, EC 3.1.3.3). Catalysed by phosphoserine phosphatase: Shew185_3223.

[Phenylalanine biosynthesis, chorismate => phenylpyruvate => phenylalanine (module M00024, complete in this genome)]
1. Chorismate <=> Prephenate (R01715, EC 5.4.99.5). Catalysed by chorismate mutase / prephenate dehydratase: Shew185_1264; chorismate mutase / prephenate dehydrogenase: Shew185_1259.
2. Prephenate <=> Phenylpyruvate. Prephenate <=> Phenylpyruvate + H2O + CO2 (R01373, EC 4.2.1.51). Catalysed by chorismate mutase / prephenate dehydratase: Shew185_1264.
3. Phenylpyruvate <=> L-Phenylalanine. L-Phenylalanine + 2-Oxoglutarate <=> Phenylpyruvate + L-Glutamate (R00694, EC 2.6.1.1, 2.6.1.57, 2.6.1.9). Catalysed by aspartate aminotransferase: Shew185_2282; histidinol-phosphate aminotransferase: Shew185_2420; aromatic-amino-acid transaminase: Shew185_2156.

[Proline biosynthesis, glutamate => proline (module M00015, complete in this genome)]
1. L-Glutamate <=> L-Glutamyl 5-phosphate. ATP + L-Glutamate <=> ADP + L-Glutamyl 5-phosphate (R00239, EC 2.7.2.11). Catalysed by glutamate 5-kinase: Shew185_3416, Shew185_4284.
2. L-Glutamyl 5-phosphate <=> L-Glutamate 5-semialdehyde. L-Glutamate 5-semialdehyde + Orthophosphate + NADP+ <=> L-Glutamyl 5-phosphate + NADPH + H+ (R03313, EC 1.2.1.41). Catalysed by glutamate-5-semialdehyde dehydrogenase: Shew185_3415, Shew185_4285.
3. L-Glutamate 5-semialdehyde <=> (S)-1-Pyrroline-5-carboxylate. L-Glutamate 5-semialdehyde <=> (S)-1-Pyrroline-5-carboxylate + H2O (R03314). Non-enzymatic.
4. (S)-1-Pyrroline-5-carboxylate <=> L-Proline. L-Proline + NADP+ <=> (S)-1-Pyrroline-5-carboxylate + NADPH + H+ (R01251, EC 1.5.1.2). Catalysed by pyrroline-5-carboxylate reductase: Shew185_3041.

[UDP-Glc biosynthesis, Glc => UDP-Glc (module M00549, complete in this genome)]
1. alpha-D-Glucose <=> alpha-D-Glucose 6-phosphate. ATP + alpha-D-Glucose <=> ADP + alpha-D-Glucose 6-phosphate (R01786, EC 2.7.1.2). Catalysed by glucokinase: Shew185_1397.
2. alpha-D-Glucose 6-phosphate <=> D-Glucose 1-phosphate. D-Glucose 1-phosphate <=> alpha-D-Glucose 6-phosphate (R00959, EC 5.4.2.2). Catalysed by phosphoglucomutase: Shew185_2146.
3. D-Glucose 1-phosphate <=> UDP-glucose. Reaction R00289 (Shew185_1478), as in step 1 of module M00854.

[Betaine biosynthesis, choline => betaine (module M00555, complete in this genome)]
1. Choline <=> Betaine aldehyde. Choline + Acceptor <=> Betaine aldehyde + Reduced acceptor (R01025, EC 1.1.99.1). Catalysed by choline dehydrogenase: Shew185_1315.
2. Betaine aldehyde <=> Betaine. Betaine aldehyde + NAD+ + H2O <=> Betaine + NADH + 2 H+ (R02565, EC 1.2.1.8). Catalysed by betaine-aldehyde dehydrogenase: Shew185_1314. Alternatively: Betaine aldehyde + NADP+ + H2O <=> Betaine + NADPH + 2 H+ (R02566, EC 1.2.1.8). Catalysed by betaine-aldehyde dehydrogenase: Shew185_1314.

[Phosphatidylethanolamine (PE) biosynthesis, PA => PS => PE (module M00093, complete in this genome)]
1. Phosphatidate <=> CDP-diacylglycerol. CTP + Phosphatidate <=> Diphosphate + CDP-diacylglycerol (R01799, EC 2.7.7.41). Catalysed by phosphatidate cytidylyltransferase: Shew185_1450.
2. CDP-diacylglycerol <=> Phosphatidylserine. CDP-diacylglycerol + L-Serine <=> CMP + Phosphatidylserine (R01800, EC 2.7.8.8). Catalysed by CDP-diacylglycerol---serine O-phosphatidyltransferase: Shew185_2268; CDP-diacylglycerol---serine O-phosphatidyltransferase: Shew185_1090.
3. Phosphatidylserine <=> Phosphatidylethanolamine. Phosphatidylserine <=> Phosphatidylethanolamine + CO2 (R02055, EC 4.1.1.65). Catalysed by phosphatidylserine decarboxylase: Shew185_3776.

[Arginine biosynthesis, ornithine => arginine (module M00844, complete in this genome)]
1. Carbamoyl phosphate + L-Ornithine <=> L-Citrulline. Carbamoyl phosphate + L-Ornithine <=> Orthophosphate + L-Citrulline (R01398, EC 2.1.3.3). Catalysed by ornithine carbamoyltransferase: Shew185_4093.
2. L-Citrulline + L-Aspartate <=> N-(L-Arginino)succinate. ATP + L-Citrulline + L-Aspartate <=> AMP + Diphosphate + N-(L-Arginino)succinate (R01954, EC 6.3.4.5). Catalysed by argininosuccinate synthase: Shew185_4092.
3. N-(L-Arginino)succinate <=> L-Arginine + Fumarate. N-(L-Arginino)succinate <=> Fumarate + L-Arginine (R01086, EC 4.3.2.1). Catalysed by argininosuccinate lyase: Shew185_4091.

[Glutathione biosynthesis, glutamate => glutathione (module M00118, complete in this genome)]
1. L-Glutamate <=> gamma-L-Glutamyl-L-cysteine. ATP + L-Glutamate + L-Cysteine <=> ADP + Orthophosphate + gamma-L-Glutamyl-L-cysteine (R00894, EC 6.3.2.2). Catalysed by glutamate---cysteine ligase: Shew185_1098.
2. gamma-L-Glutamyl-L-cysteine <=> Glutathione. ATP + gamma-L-Glutamyl-L-cysteine + Glycine <=> ADP + Orthophosphate + Glutathione (R00497, EC 6.3.2.3). Catalysed by glutathione synthase: Shew185_0808.

[Phosphate acetyltransferase-acetate kinase pathway, acetyl-CoA => acetate (module M00579, complete in this genome)]
1. Acetyl-CoA <=> Acetyl phosphate. Acetyl-CoA + Orthophosphate <=> CoA + Acetyl phosphate (R00230, EC 2.3.1.8). Catalysed by phosphate acetyltransferase: Shew185_2694.
2. Acetyl phosphate <=> Acetate. ATP + Acetate <=> ADP + Acetyl phosphate (R00315, EC 2.7.2.1). Catalysed by acetate kinase: Shew185_2693.

[Lipoic acid biosynthesis, plants and bacteria, octanoyl-ACP => dihydrolipoyl-E2/H (module M00881, complete in this genome)]
1. Octanoyl-[acp] <=> [Lipoyl-carrier protein E2]-N6-octanoyl-L-lysine. Reaction R12427. No gene is listed for this step.
2. [Lipoyl-carrier protein E2]-N6-octanoyl-L-lysine <=> Enzyme N6-(dihydrolipoyl)lysine. [Lipoyl-carrier protein E2]-N6-octanoyl-L-lysine + [Fe-S] cluster scaffold protein carrying a [4Fe-4S]2+ cluster + 2 S-Adenosyl-L-methionine + 2 Reduced [2Fe-2S] ferredoxin + 8 H+ <=> Enzyme N6-(dihydrolipoyl)lysine + [Fe-S] cluster scaffold protein + 2 Hydrogen sulfide + 4 Fe2+ + 2 L-Methionine + 2 5'-Deoxyadenosine + 2 Oxidized [2Fe-2S] ferredoxin (R12423, EC 2.8.1.8). Catalysed by lipoyl synthase: Shew185_3324.
3. From the substrate of step 1: Octanoyl-[acp] <=> [Glycine cleavage system H]-N6-octanoyl-L-lysine. Reaction R12428. No gene is listed for this step.
4. [Glycine cleavage system H]-N6-octanoyl-L-lysine <=> Dihydrolipoylprotein. [Glycine cleavage system H]-N6-octanoyl-L-lysine + [Fe-S] cluster scaffold protein carrying a [4Fe-4S]2+ cluster + 2 S-Adenosyl-L-methionine + 2 Reduced [2Fe-2S] ferredoxin + 8 H+ <=> Dihydrolipoylprotein + [Fe-S] cluster scaffold protein + 2 Hydrogen sulfide + 4 Fe2+ + 2 L-Methionine + 2 5'-Deoxyadenosine + 2 Oxidized [2Fe-2S] ferredoxin (R12424, EC 2.8.1.8). Catalysed by lipoyl synthase: Shew185_3324.

[Proline degradation, proline => glutamate (module M00970, complete in this genome)]
1. L-Proline <=> (S)-1-Pyrroline-5-carboxylate. L-Proline + Quinone <=> (S)-1-Pyrroline-5-carboxylate + Hydroquinone (R01253, EC 1.5.5.2). Catalysed by RHH-type transcriptional regulator, proline utilization regulon repressor / proline dehydrogenase / delta 1-pyrroline-5-carboxylate dehydrogenase: Shew185_0880.
2. (S)-1-Pyrroline-5-carboxylate <=> L-Glutamate 5-semialdehyde. L-Glutamate 5-semialdehyde <=> (S)-1-Pyrroline-5-carboxylate + H2O (R03314). Non-enzymatic.
3. L-Glutamate 5-semialdehyde <=> L-Glutamate. L-Glutamate 5-semialdehyde + NADP+ + H2O <=> L-Glutamate + NADPH + H+ (R13148, EC 1.2.1.88). Catalysed by RHH-type transcriptional regulator, proline utilization regulon repressor / proline dehydrogenase / delta 1-pyrroline-5-carboxylate dehydrogenase: Shew185_0880.

[UDP-GlcA/GalA biosynthesis, UDP-Glc => UDP-GlcA => UDP-GalA (module M00999, complete in this genome)]
1. UDP-glucose <=> UDP-glucuronate. UDP-glucose + H2O + 2 NAD+ <=> UDP-glucuronate + 2 NADH + 2 H+ (R00286, EC 1.1.1.22). Catalysed by UDPglucose 6-dehydrogenase: Shew185_0568, Shew185_4328.
2. UDP-glucuronate <=> UDP-D-galacturonate (R01385, EC 5.1.3.6). Catalysed by UDP-glucuronate 4-epimerase: Shew185_4329.

[Reductive pentose phosphate cycle (Calvin cycle) (module M00165, partly present)]
1. CO2 + D-Ribulose 1,5-bisphosphate <=> 3-Phospho-D-glycerate. Reaction R00024. No gene is listed for this step.
2. 3-Phospho-D-glycerate <=> 3-Phospho-D-glyceroyl phosphate. Reaction R01512 (Shew185_3538), as in step 4 of module M00003.
3. 3-Phospho-D-glyceroyl phosphate <=> D-Glyceraldehyde 3-phosphate. Reaction R01061 (Shew185_2153, Shew185_2155), as in step 5 of module M00003.
4. D-Glyceraldehyde 3-phosphate <=> Glycerone phosphate. Reaction R01015 (Shew185_3284), as in step 6 of module M00003.
5. D-Glyceraldehyde 3-phosphate + Glycerone phosphate <=> D-Fructose 1,6-bisphosphate. Reaction R01068 (Shew185_3537), as in step 7 of module M00003.
6. D-Fructose 1,6-bisphosphate <=> D-Fructose 6-phosphate. Reaction R00762 (Shew185_3721), as in step 8 of module M00003.
7. D-Fructose 6-phosphate + D-Glyceraldehyde 3-phosphate <=> D-Erythrose 4-phosphate + D-Xylulose 5-phosphate. Reaction R01067 (Shew185_3540), as in step 8 of module M00004.
8. D-Erythrose 4-phosphate + Glycerone phosphate <=> Sedoheptulose 1,7-bisphosphate. Sedoheptulose 1,7-bisphosphate <=> Glycerone phosphate + D-Erythrose 4-phosphate (R01829, EC 4.1.2.13). Catalysed by fructose-bisphosphate aldolase, class II: Shew185_3537.
9. From the product of step 7: D-Erythrose 4-phosphate + D-Fructose 6-phosphate <=> Sedoheptulose 7-phosphate + D-Glyceraldehyde 3-phosphate. Reaction R08575 (Shew185_1111), as in step 7 of module M00004.
10. From the product of step 8: Sedoheptulose 1,7-bisphosphate <=> Sedoheptulose 7-phosphate. Reaction R01845. No gene is listed for this step.
11. Sedoheptulose 7-phosphate + D-Glyceraldehyde 3-phosphate <=> D-Ribose 5-phosphate + D-Xylulose 5-phosphate. Reaction R01641 (Shew185_3540), as in step 6 of module M00004.
12. D-Ribose 5-phosphate <=> D-Ribulose 5-phosphate. Reaction R01056 (Shew185_3389), as in step 5 of module M00004.
13. From the product of step 11: D-Xylulose 5-phosphate <=> D-Ribulose 5-phosphate. Reaction R01529 (Shew185_4077), as in step 4 of module M00004.
14. D-Ribulose 5-phosphate <=> D-Ribulose 1,5-bisphosphate. ATP + D-Ribulose 5-phosphate <=> ADP + D-Ribulose 1,5-bisphosphate (R01523, EC 2.7.1.19). Catalysed by phosphoribulokinase: Shew185_0853.

[Reductive citrate cycle (Arnon-Buchanan cycle) (module M00173, partly present)]
1. Acetyl-CoA <=> Pyruvate. Reaction R01196 or R10866. No gene is listed for this step.
2. Pyruvate <=> Phosphoenolpyruvate. ATP + Pyruvate + H2O <=> AMP + Phosphoenolpyruvate + Orthophosphate (R00199, EC 2.7.9.2). Catalysed by pyruvate, water dikinase: Shew185_2481.
3. Phosphoenolpyruvate <=> Oxaloacetate. Orthophosphate + Oxaloacetate <=> H2O + Phosphoenolpyruvate + CO2 (R00345, EC 4.1.1.31). Catalysed by phosphoenolpyruvate carboxylase: Shew185_4096.
4. Oxaloacetate <=> (S)-Malate. Reaction R00342 (Shew185_3685), as in step 10 of module M00009.
5. (S)-Malate <=> Fumarate. Reaction R01082 (Shew185_1944, Shew185_0516), as in step 9 of module M00009.
6. Fumarate <=> Succinate. Reaction R02164 (Shew185_0615, Shew185_3960, Shew185_2510, Shew185_2509, Shew185_2512, Shew185_2511, Shew185_0614, Shew185_3959, Shew185_0616, Shew185_3961, Shew185_3962), as in step 8 of module M00009.
7. Succinate <=> Succinyl-CoA. Reaction R00405 (Shew185_2505, Shew185_2506), as in step 7 of module M00009.
8. Succinyl-CoA <=> 2-Oxoglutarate. Reaction R01197. No gene is listed for this step.
9. 2-Oxoglutarate <=> Isocitrate. Reaction R00267 (Shew185_2468), as in step 3 of module M00009.
10. Isocitrate <=> cis-Aconitate. Reaction R01900 (Shew185_3925), as in step 2 of module M00009.
11. cis-Aconitate <=> Citrate. Reaction R01325 (Shew185_3925), as in step 2 of module M00009.
12. Citrate <=> (3S)-Citryl-CoA. Reaction R01322. No gene is listed for this step.
13. (3S)-Citryl-CoA <=> Oxaloacetate + Acetyl-CoA. Reaction R00354. No gene is listed for this step.

[C5 isoprenoid biosynthesis, non-mevalonate pathway (module M00096, partly present)]
1. D-Glyceraldehyde 3-phosphate + Pyruvate <=> 1-Deoxy-D-xylulose 5-phosphate. Pyruvate + D-Glyceraldehyde 3-phosphate <=> 1-Deoxy-D-xylulose 5-phosphate + CO2 (R05636, EC 2.2.1.7). Catalysed by 1-deoxy-D-xylulose-5-phosphate synthase: Shew185_1343.
2. 1-Deoxy-D-xylulose 5-phosphate <=> 2-C-Methyl-D-erythritol 4-phosphate. 2-C-Methyl-D-erythritol 4-phosphate + NADP+ <=> 1-Deoxy-D-xylulose 5-phosphate + NADPH + H+ (R05688, EC 1.1.1.267). Catalysed by 1-deoxy-D-xylulose-5-phosphate reductoisomerase: Shew185_1451.
3. 2-C-Methyl-D-erythritol 4-phosphate <=> 4-(Cytidine 5'-diphospho)-2-C-methyl-D-erythritol. 2-C-Methyl-D-erythritol 4-phosphate + CTP <=> 4-(Cytidine 5'-diphospho)-2-C-methyl-D-erythritol + Diphosphate (R05633, EC 2.7.7.60). Catalysed by 2-C-methyl-D-erythritol 4-phosphate cytidylyltransferase: Shew185_3134.
4. 4-(Cytidine 5'-diphospho)-2-C-methyl-D-erythritol <=> 2-Phospho-4-(cytidine 5'-diphospho)-2-C-methyl-D-erythritol. 4-(Cytidine 5'-diphospho)-2-C-methyl-D-erythritol + ATP <=> 2-Phospho-4-(cytidine 5'-diphospho)-2-C-methyl-D-erythritol + ADP (R05634, EC 2.7.1.148). Catalysed by 4-diphosphocytidyl-2-C-methyl-D-erythritol kinase: Shew185_3617.
5. 2-Phospho-4-(cytidine 5'-diphospho)-2-C-methyl-D-erythritol <=> 2-C-Methyl-D-erythritol 2,4-cyclodiphosphate. 2-Phospho-4-(cytidine 5'-diphospho)-2-C-methyl-D-erythritol <=> 2-C-Methyl-D-erythritol 2,4-cyclodiphosphate + CMP (R05637, EC 4.6.1.12). Catalysed by 2-C-methyl-D-erythritol 2,4-cyclodiphosphate synthase: Shew185_3133.
6. 2-C-Methyl-D-erythritol 2,4-cyclodiphosphate <=> 1-Hydroxy-2-methyl-2-butenyl 4-diphosphate. 2-C-Methyl-D-erythritol 2,4-cyclodiphosphate + 2 Reduced ferredoxin <=> 1-Hydroxy-2-methyl-2-butenyl 4-diphosphate + H2O + 2 Oxidized ferredoxin (R08689, EC 1.17.7.1). Catalysed by (E)-4-hydroxy-3-methylbut-2-enyl-diphosphate synthase: Shew185_3005. Alternatively: 1-Hydroxy-2-methyl-2-butenyl 4-diphosphate + H2O + Oxidized flavodoxin <=> 2-C-Methyl-D-erythritol 2,4-cyclodiphosphate + Reduced flavodoxin (R10859, EC 1.17.7.3). Catalysed by (E)-4-hydroxy-3-methylbut-2-enyl-diphosphate synthase: Shew185_3005.
7. 1-Hydroxy-2-methyl-2-butenyl 4-diphosphate <=> Isopentenyl diphosphate. 1-Hydroxy-2-methyl-2-butenyl 4-diphosphate + 2 Reduced ferredoxin + 2 H+ <=> Isopentenyl diphosphate + 2 Oxidized ferredoxin + H2O (R05884, EC 1.17.7.4). Catalysed by 4-hydroxy-3-methylbut-2-en-1-yl diphosphate reductase: Shew185_1124.
8. Isopentenyl diphosphate <=> Dimethylallyl diphosphate. Reaction R01123. No gene is listed for this step.

[Pimeloyl-ACP biosynthesis, BioC-BioH pathway, malonyl-ACP => pimeloyl-ACP (module M00572, partly present)]
1. Malonyl-[acyl-carrier protein] <=> Malonyl-[acp] methyl ester. S-Adenosyl-L-methionine + Malonyl-[acyl-carrier protein] <=> S-Adenosyl-L-homocysteine + Malonyl-[acp] methyl ester (R09543, EC 2.1.1.197). Catalysed by malonyl-CoA O-methyltransferase: Shew185_1753.
2. Malonyl-[acp] methyl ester <=> 3-Ketoglutaryl-[acp] methyl ester. Malonyl-[acp] methyl ester + Malonyl-[acyl-carrier protein] <=> 3-Ketoglutaryl-[acp] methyl ester + CO2 + Acyl-carrier protein (R10115, EC 2.3.1.179, 2.3.1.41). Catalysed by 3-oxoacyl-[acyl-carrier-protein] synthase I: Shew185_0328, Shew185_2763; 3-oxoacyl-[acyl-carrier-protein] synthase II: Shew185_0325, Shew185_1718.
3. 3-Ketoglutaryl-[acp] methyl ester <=> 3-Hydroxyglutaryl-[acp] methyl ester. 3-Ketoglutaryl-[acp] methyl ester + NADPH + H+ <=> 3-Hydroxyglutaryl-[acp] methyl ester + NADP+ (R10116, EC 1.1.1.100). Catalysed by 3-oxoacyl-[acyl-carrier protein] reductase: Shew185_0326, Shew185_1495, Shew185_1716, Shew185_4227.
4. 3-Hydroxyglutaryl-[acp] methyl ester <=> Enoylglutaryl-[acp] methyl ester. 3-Hydroxyglutaryl-[acp] methyl ester <=> Enoylglutaryl-[acp] methyl ester + H2O (R10117, EC 4.2.1.59). Catalysed by 3-hydroxyacyl-[acyl-carrier-protein] dehydratase: Shew185_1456.
5. Enoylglutaryl-[acp] methyl ester <=> Glutaryl-[acp] methyl ester. Reaction R10118. No gene is listed for this step.
6. Glutaryl-[acp] methyl ester <=> 3-Ketopimeloyl-[acp] methyl ester. Glutaryl-[acp] methyl ester + Malonyl-[acyl-carrier protein] <=> 3-Ketopimeloyl-[acp] methyl ester + CO2 + Acyl-carrier protein (R10119, EC 2.3.1.179, 2.3.1.41). Catalysed by 3-oxoacyl-[acyl-carrier-protein] synthase I: Shew185_0328, Shew185_2763; 3-oxoacyl-[acyl-carrier-protein] synthase II: Shew185_0325, Shew185_1718.
7. 3-Ketopimeloyl-[acp] methyl ester <=> 3-Hydroxypimeloyl-[acp] methyl ester. 3-Ketopimeloyl-[acp] methyl ester + NADPH + H+ <=> 3-Hydroxypimeloyl-[acp] methyl ester + NADP+ (R10120, EC 1.1.1.100). Catalysed by 3-oxoacyl-[acyl-carrier protein] reductase: Shew185_0326, Shew185_1495, Shew185_1716, Shew185_4227.
8. 3-Hydroxypimeloyl-[acp] methyl ester <=> Enoylpimeloyl-[acp] methyl ester. 3-Hydroxypimeloyl-[acp] methyl ester <=> Enoylpimeloyl-[acp] methyl ester + H2O (R10121, EC 4.2.1.59). Catalysed by 3-hydroxyacyl-[acyl-carrier-protein] dehydratase: Shew185_1456.
9. Enoylpimeloyl-[acp] methyl ester <=> Pimeloyl-[acyl-carrier protein] methyl ester. Reaction R10122. No gene is listed for this step.
10. Pimeloyl-[acyl-carrier protein] methyl ester <=> Pimeloyl-[acyl-carrier protein]. Pimeloyl-[acyl-carrier protein] methyl ester + H2O <=> Pimeloyl-[acyl-carrier protein] + Methanol (R09725, EC 3.1.1.85). Catalysed by pimeloyl-[acyl-carrier protein] methyl ester esterase: Shew185_4199.

[Formaldehyde assimilation, serine pathway (module M00346, partly present)]
1. Glycine <=> L-Serine. Reaction R00945 (Shew185_3161), as in step 1 of module M00140.
2. L-Serine <=> Hydroxypyruvate. L-Serine + Glyoxylate <=> Hydroxypyruvate + Glycine (R00588, EC 2.6.1.45). Catalysed by alanine-glyoxylate transaminase / serine-glyoxylate transaminase / serine-pyruvate transaminase: Shew185_4005.
3. Hydroxypyruvate <=> D-Glycerate. D-Glycerate + NAD+ <=> Hydroxypyruvate + NADH + H+ (R01388, EC 1.1.1.29). Catalysed by glycerate dehydrogenase: Shew185_1054.
4. D-Glycerate <=> 2-Phospho-D-glycerate. D-Glycerate + ATP <=> 2-Phospho-D-glycerate + ADP (R08572, EC 2.7.1.165). Catalysed by glycerate 2-kinase: Shew185_1570.
5. 2-Phospho-D-glycerate <=> Phosphoenolpyruvate. Reaction R00658 (Shew185_3136), as in step 2 of module M00003.
6. Phosphoenolpyruvate <=> Oxaloacetate. Reaction R00345 (Shew185_4096), as in step 3 of module M00173.
7. Oxaloacetate <=> (S)-Malate. Reaction R00342 (Shew185_3685), as in step 10 of module M00009.
8. (S)-Malate <=> L-Malyl-CoA. Reaction R01256. No gene is listed for this step.
9. L-Malyl-CoA <=> Glyoxylate. Reaction R00473. No gene is listed for this step.
10. Glyoxylate <=> Glycine. Reaction R00588 (Shew185_4005), as in step 2 of module M00346.

[Methionine salvage pathway (module M00034, partly present)]
1. L-Methionine <=> S-Adenosyl-L-methionine. Orthophosphate + Diphosphate + S-Adenosyl-L-methionine <=> ATP + L-Methionine + H2O (R00177, EC 2.5.1.6). Catalysed by S-adenosylmethionine synthetase: Shew185_0436, Shew185_3541.
2. S-Adenosyl-L-methionine <=> S-Adenosylmethioninamine. S-Adenosyl-L-methionine + H+ <=> S-Adenosylmethioninamine + CO2 (R00178, EC 4.1.1.50). Catalysed by S-adenosylmethionine decarboxylase: Shew185_1762.
3. S-Adenosylmethioninamine <=> 5'-Methylthioadenosine. S-Adenosylmethioninamine + Putrescine <=> 5'-Methylthioadenosine + Spermidine (R01920, EC 2.5.1.16). Catalysed by spermidine synthase: Shew185_0890.
4. 5'-Methylthioadenosine <=> 5-Methylthio-D-ribose. 5'-Methylthioadenosine + H2O <=> Adenine + 5-Methylthio-D-ribose (R01401, EC 3.2.2.9). Catalysed by adenosylhomocysteine nucleosidase: Shew185_1220.
5. 5-Methylthio-D-ribose <=> S-Methyl-5-thio-D-ribose 1-phosphate. Reaction R04143. No gene is listed for this step.
  Alternative to steps 4-5: 5'-Methylthioadenosine <=> S-Methyl-5-thio-D-ribose 1-phosphate. 5'-Methylthioadenosine + Orthophosphate <=> Adenine + S-Methyl-5-thio-D-ribose 1-phosphate (R01402, EC 2.4.2.28). Catalysed by purine-nucleoside/S-methyl-5'-thioadenosine phosphorylase / adenosine deaminase: Shew185_1087.
6. S-Methyl-5-thio-D-ribose 1-phosphate <=> S-Methyl-5-thio-D-ribulose 1-phosphate. Reaction R04420. No gene is listed for this step.
7. S-Methyl-5-thio-D-ribulose 1-phosphate <=> 2,3-Diketo-5-methylthiopentyl-1-phosphate. Reaction R07392. No gene is listed for this step.
8. 2,3-Diketo-5-methylthiopentyl-1-phosphate <=> 2-Hydroxy-3-keto-5-methylthiopentenyl-1-phosphate. Reaction R07393. No gene is listed for this step.
9. 2-Hydroxy-3-keto-5-methylthiopentenyl-1-phosphate <=> 1,2-Dihydroxy-5-(methylthio)pent-1-en-3-one. Reaction R07394. No gene is listed for this step.
  Alternative to steps 8-9: 2,3-Diketo-5-methylthiopentyl-1-phosphate <=> 1,2-Dihydroxy-5-(methylthio)pent-1-en-3-one. 2,3-Diketo-5-methylthiopentyl-1-phosphate + H2O <=> 1,2-Dihydroxy-5-(methylthio)pent-1-en-3-one + Orthophosphate (R07395, EC 3.1.3.77). Catalysed by enolase-phosphatase E1: Shew185_0085.
10. 1,2-Dihydroxy-5-(methylthio)pent-1-en-3-one <=> 4-Methylthio-2-oxobutanoic acid. Reaction R07364. No gene is listed for this step.
11. 4-Methylthio-2-oxobutanoic acid <=> L-Methionine. 4-Methylthio-2-oxobutanoic acid + L-Glutamate <=> L-Methionine + 2-Oxoglutarate (R07396, EC 2.6.1.57). Catalysed by aromatic-amino-acid transaminase: Shew185_2156.

[Photorespiration (module M00532, partly present)]
1. D-Ribulose 1,5-bisphosphate <=> 2-Phosphoglycolate + 3-Phospho-D-glycerate. Reaction R03140. No gene is listed for this step.
2. 2-Phosphoglycolate <=> Glycolate. 2-Phosphoglycolate + H2O <=> Glycolate + Orthophosphate (R01334, EC 3.1.3.18). Catalysed by phosphoglycolate phosphatase: Shew185_1709, Shew185_4076.
3. Glycolate + Oxygen <=> Glyoxylate + Hydrogen peroxide. Reaction R00475. No gene is listed for this step.
4. Hydrogen peroxide => Oxygen. 2 Hydrogen peroxide <=> Oxygen + 2 H2O (R00009, EC 1.11.1.6). Catalysed by catalase: Shew185_0250, Shew185_1572, Shew185_3468.
5. From the product of step 3: Glyoxylate + L-Glutamate <=> 2-Oxoglutarate + Glycine. Glycine + 2-Oxoglutarate <=> Glyoxylate + L-Glutamate (R00372, EC 2.6.1.44). Catalysed by alanine-glyoxylate transaminase / serine-glyoxylate transaminase / serine-pyruvate transaminase: Shew185_4005.
  Alternative to step 5: Glyoxylate <=> Glycine. L-Alanine + Glyoxylate <=> Pyruvate + Glycine (R00369, EC 2.6.1.44). Catalysed by alanine-glyoxylate transaminase / serine-glyoxylate transaminase / serine-pyruvate transaminase: Shew185_4005.
6. Glycine <=> L-Serine. Reaction R00945 (Shew185_3161), as in step 1 of module M00140.
7. L-Serine + Glyoxylate <=> Hydroxypyruvate + Glycine. Reaction R00588 (Shew185_4005), as in step 2 of module M00346.
8. Hydroxypyruvate <=> D-Glycerate. Reaction R01388 (Shew185_1054), as in step 3 of module M00346.
9. D-Glycerate <=> 3-Phospho-D-glycerate. Reaction R01514. No gene is listed for this step.
10. From the product of step 7: Glycine <=> Ammonia. Reaction R01221 (Shew185_3675, Shew185_3932, Shew185_3677, Shew185_3676), as in step 4 of module M00621.

[Siroheme biosynthesis, glutamyl-tRNA => siroheme (module M00846, partly present)]
1. L-Glutamyl-tRNA(Glu) <=> (S)-4-Amino-5-oxopentanoate. Reaction R04109 (Shew185_3615), as in step 2 of module M00121.
2. (S)-4-Amino-5-oxopentanoate <=> 5-Aminolevulinate. Reaction R02272 (Shew185_1204), as in step 3 of module M00121.
3. 5-Aminolevulinate <=> Porphobilinogen. Reaction R00036 (Shew185_0410, Shew185_1885), as in step 4 of module M00121.
4. Porphobilinogen <=> Hydroxymethylbilane. Reaction R00084 (Shew185_3978), as in step 5 of module M00121.
5. Hydroxymethylbilane <=> Uroporphyrinogen III. Reaction R03165 (Shew185_3979), as in step 6 of module M00121.
6. Uroporphyrinogen III <=> Precorrin 2. 2 S-Adenosyl-L-methionine + Uroporphyrinogen III <=> 2 S-Adenosyl-L-homocysteine + Precorrin 2 (R03194, EC 2.1.1.107). Catalysed by uroporphyrin-III C-methyltransferase: Shew185_0927; uroporphyrin-III C-methyltransferase: Shew185_3980.
7. Precorrin 2 <=> Sirohydrochlorin. Precorrin 2 + NAD+ <=> Sirohydrochlorin + NADH + H+ (R03947, EC 1.3.1.76). Catalysed by precorrin-2 dehydrogenase: Shew185_2801.
8. Sirohydrochlorin <=> Siroheme. Reaction R02864. No gene is listed for this step.

[PreQ1 biosynthesis, GTP => 7-Aminomethyl-7-deazaguanine (module M00988, partly present)]
1. GTP <=> Formamidopyrimidine nucleoside triphosphate. Reaction R00428 (Shew185_0371), as in step 1 of module M00126.
2. Formamidopyrimidine nucleoside triphosphate <=> 2,5-Diaminopyrimidine nucleoside triphosphate. Reaction R05046 (Shew185_0371), as in step 2 of module M00126.
3. 2,5-Diaminopyrimidine nucleoside triphosphate <=> 2,5-Diamino-6-(5'-triphosphoryl-3',4'-trihydroxy-2'-oxopentyl)-amino-4-oxopyrimidine. Reaction R05048 (Shew185_0371), as in step 3 of module M00126.
4. 2,5-Diamino-6-(5'-triphosphoryl-3',4'-trihydroxy-2'-oxopentyl)-amino-4-oxopyrimidine <=> 7,8-Dihydroneopterin 3'-triphosphate. Reaction R04639 (Shew185_0371), as in step 4 of module M00126.
5. 7,8-Dihydroneopterin 3'-triphosphate <=> 6-Carboxy-5,6,7,8-tetrahydropterin. Reaction R09959. No gene is listed for this step.
6. 6-Carboxy-5,6,7,8-tetrahydropterin <=> 7-Carboxy-7-carbaguanine. 6-Carboxy-5,6,7,8-tetrahydropterin <=> 7-Carboxy-7-carbaguanine + Ammonia (R10002, EC 4.3.99.3). Catalysed by 7-carboxy-7-deazaguanine synthase: Shew185_2116.
7. 7-Carboxy-7-carbaguanine <=> 7-Cyano-7-carbaguanine. 2 ATP + Ammonia + 7-Carboxy-7-carbaguanine <=> 2 AMP + 2 Diphosphate + 7-Cyano-7-carbaguanine (R09978, EC 6.3.4.20). Catalysed by 7-cyano-7-deazaguanine synthase: Shew185_2115.
8. 7-Cyano-7-carbaguanine <=> 7-Aminomethyl-7-carbaguanine. 7-Aminomethyl-7-carbaguanine + 2 NADP+ <=> 7-Cyano-7-carbaguanine + 2 NADPH + 2 H+ (R07605, EC 1.7.1.13). Catalysed by 7-cyano-7-deazaguanine reductase: Shew185_1425.

[De novo pyrimidine biosynthesis, glutamine (+ PRPP) => UMP (module M00051, partly present)]
1. L-Glutamine <=> Carbamoyl phosphate. 2 ATP + L-Glutamine + HCO3- + H2O <=> 2 ADP + Orthophosphate + L-Glutamate + Carbamoyl phosphate (R00575, EC 6.3.5.5). Catalysed by carbamoyl-phosphate synthase large subunit: Shew185_3400; carbamoyl-phosphate synthase small subunit: Shew185_3401.
2. Carbamoyl phosphate <=> N-Carbamoyl-L-aspartate. Carbamoyl phosphate + L-Aspartate <=> Orthophosphate + N-Carbamoyl-L-aspartate (R01397, EC 2.1.3.2). Catalysed by aspartate carbamoyltransferase catalytic subunit: Shew185_1205.
3. N-Carbamoyl-L-aspartate <=> (S)-Dihydroorotate. (S)-Dihydroorotate + H2O <=> N-Carbamoyl-L-aspartate (R01993, EC 3.5.2.3). Catalysed by dihydroorotase: Shew185_0995.
4. (S)-Dihydroorotate <=> Orotate. (S)-Dihydroorotate + Quinone <=> Orotate + Hydroquinone (R01868, EC 1.3.5.2). Catalysed by dihydroorotate dehydrogenase: Shew185_2432.
5. Orotate + 5-Phospho-alpha-D-ribose 1-diphosphate <=> Orotidine 5'-phosphate. Orotidine 5'-phosphate + Diphosphate <=> Orotate + 5-Phospho-alpha-D-ribose 1-diphosphate (R01870, EC 2.4.2.10). Catalysed by orotate phosphoribosyltransferase: Shew185_0370.
6. Orotidine 5'-phosphate <=> UMP. Orotidine 5'-phosphate <=> UMP + CO2 (R00965, EC 4.1.1.23). Catalysed by orotidine-5'-phosphate decarboxylase: Shew185_2275.

[Arginine biosynthesis, glutamate => acetylcitrulline => arginine (module M00845, partly present)]
1. L-Glutamate <=> N-Acetyl-L-glutamate. Acetyl-CoA + L-Glutamate <=> CoA + N-Acetyl-L-glutamate (R00259, EC 2.3.1.1). Catalysed by amino-acid N-acetyltransferase: Shew185_0379.
2. N-Acetyl-L-glutamate <=> N-Acetyl-L-glutamate 5-phosphate. ATP + N-Acetyl-L-glutamate <=> ADP + N-Acetyl-L-glutamate 5-phosphate (R02649, EC 2.7.2.8). Catalysed by acetylglutamate kinase: Shew185_4094.
3. N-Acetyl-L-glutamate 5-phosphate <=> N-Acetyl-L-glutamate 5-semialdehyde. N-Acetyl-L-glutamate 5-semialdehyde + Orthophosphate + NADP+ <=> N-Acetyl-L-glutamate 5-phosphate + NADPH + H+ (R03443, EC 1.2.1.38). Catalysed by N-acetyl-gamma-glutamyl-phosphate reductase: Shew185_4095.
4. N-Acetyl-L-glutamate 5-semialdehyde <=> N-Acetylornithine. N-Acetylornithine + 2-Oxoglutarate <=> N-Acetyl-L-glutamate 5-semialdehyde + L-Glutamate (R02283, EC 2.6.1.11). Catalysed by acetylornithine/N-succinyldiaminopimelate aminotransferase: Shew185_3754.
5. N-Acetylornithine + Carbamoyl phosphate <=> N-Acetyl-L-citrulline. Reaction R07245. No gene is listed for this step.
